# Cardiolipin Biosynthesis CL(i-12:0/16:0/i-18:0/i-20:0) (SMP0315275)

Organism: Mus musculus
Category: Metabolite Pathway / Metabolic

## Summary
Cardiolipin (CL) is an important component of the inner mitochondrial membrane where it constitutes about 20% of the total lipid composition. It is essential for the optimal function of numerous enzymes that are involved in mitochondrial energy metabolism (Wikipedia). Cardiolipin biosynthesis occurs mainly in the mitochondria, but there also exists an alternative synthesis route for CDP-diacylglycerol that takes place in the endoplasmic reticulum. This second route may supplement this pathway. All membrane-localized enzymes are coloured dark green in the image. First, dihydroxyacetone phosphate (or glycerone phosphate) from glycolysis is used by the cytosolic enzyme glycerol-3-phosphate dehydrogenase [NAD(+)] to synthesize sn-glycerol 3-phosphate. Second, the mitochondrial outer membrane enzyme glycerol-3-phosphate acyltransferase esterifies an acyl-group to the sn-1 position of sn-glycerol 3-phosphate to form 1-acyl-sn-glycerol 3-phosphate (lysophosphatidic acid or LPA). Third, the enzyme 1-acyl-sn-glycerol-3-phosphate acyltransferase converts LPA into phosphatidic acid (PA or 1,2-diacyl-sn-glycerol 3-phosphate) by esterifying an acyl-group to the sn-2 position of the glycerol backbone. PA is then transferred to the inner mitochondrial membrane to continue cardiolipin synthesis. Fourth, magnesium-dependent phosphatidate cytidylyltransferase catalyzes the conversion of PA into CDP-diacylglycerol. Fifth, CDP-diacylglycerol--glycerol-3-phosphate 3-phosphatidyltransferase synthesizes phosphatidylglycerophosphate (PGP). Sixth, phosphatidylglycerophosphatase and protein-tyrosine phosphatase dephosphorylates PGP to form phosphatidylglycerol (PG). Last, cardiolipin synthase catalyzes the synthesis of cardiolipin by transferring a phosphatidyl group from a second CDP-diacylglycerol to PG. It requires a divalent metal cation cofactor.

## Reactions among these elements
1. Dihydroxyacetone phosphate + NADH => Glycerol 3-phosphate + NAD; catalysed by Glycerol-3-phosphate dehydrogenase [NAD(+)], cytoplasmic (Gpd1)
2. Isododecanoyl-CoA + Glycerol 3-phosphate => Coenzyme A + LysoPA(i-12:0/0:0); catalysed by Glycerol-3-phosphate acyltransferase

## Proteins
Glycerol-3-phosphate dehydrogenase [NAD(+)], cytoplasmic (Gpd1, P13707); Glycerol-3-phosphate dehydrogenase [NAD(+)], cytoplasmic (Gpd1, Q5DTS5); 1-Acyl-sn-glycerol-3-phosphate acyltransferase epsilon (Agpat5, Q9D1E8); 1-acyl-sn-glycerol-3-phosphate acyltransferase epsilon (Agpat5, Q8CGN6); Phosphatidate cytidylyltransferase 2 (Cds2, Q99L43); Phosphatidate cytidylyltransferase 2 (Cds2, Q6NSU1); CDP-diacylglycerol--glycerol-3-phosphate 3-phosphatidyltransferase, mitochondrial (Pgs1, Q8BHF7); CDP-diacylglycerol--glycerol-3-phosphate 3-phosphatidyltransferase, mitochondrial (Pgs1, Q8R4R7); Phosphatidylglycerophosphatase and protein-tyrosine phosphatase 1 (Ptpmt1, Q66GT5); Phosphatidylglycerophosphatase and protein-tyrosine phosphatase 1 (Ptpmt1, Q9D622); Glycerol-3-phosphate acyltransferase; Cardiolipin synthase

## Genes in the diagram
Gpam, Crls1

## Metabolites
CDP-DG(i-18:0/i-20:0); Coenzyme A; Cytidine monophosphate; Cytidine triphosphate; Dihydroxyacetone phosphate; Glycerol 3-phosphate; Hydrogen Ion; Isododecanoyl-CoA; LysoPA(i-12:0/0:0); NAD; NADH; PG(16:0/16:0); Phosphate; Pyrophosphate; Water

## References
PMID 3027100, PMID 3755721, PMID 3015943, PMID 1721057, PMID 16682971, PMID 16141072